Pathway: Metabolic pathways - Blautia liquoris (part 2 of 4)
KEGG pathway bliq01100
Organism: Blautia liquoris (Prokaryotes > Bacteria > Clostridia > Blautia)
The steps and any description are KEGG's general ones. This genome's genes are matched to them by orthology.
Only part of this genome's gene assignments is listed here.

## Heme biosynthesis, plants and bacteria, glutamate => heme (module M00121, partly present)
(1) L-Glutamate <=> L-Glutamyl-tRNA(Glu). Reaction R05578.
(2) L-Glutamyl-tRNA(Glu) <=> (S)-4-Amino-5-oxopentanoate. L-Glutamyl-tRNA(Glu) + NADPH + H+ <=> (S)-4-Amino-5-oxopentanoate + tRNA(Glu) + NADP+ (R04109, EC 1.2.1.70). Catalysed by glutamyl-tRNA reductase: hemA (INP51_03240).
(3) (S)-4-Amino-5-oxopentanoate <=> 5-Aminolevulinate. 5-Aminolevulinate <=> (S)-4-Amino-5-oxopentanoate (R02272, EC 5.4.3.8). Catalysed by glutamate-1-semialdehyde 2,1-aminomutase: hemL (INP51_03265).
(4) 5-Aminolevulinate <=> Porphobilinogen. 2 5-Aminolevulinate <=> Porphobilinogen + 2 H2O (R00036, EC 4.2.1.24). Catalysed by porphobilinogen synthase: hemB (INP51_03260).
(5) Porphobilinogen <=> Hydroxymethylbilane. 4 Porphobilinogen + H2O <=> Hydroxymethylbilane + 4 Ammonia (R00084, EC 2.5.1.61). Catalysed by hydroxymethylbilane synthase: hemC (INP51_03250).
(6) Hydroxymethylbilane <=> Uroporphyrinogen III. Hydroxymethylbilane <=> Uroporphyrinogen III + H2O (R03165, EC 4.2.1.75). Catalysed by uroporphyrinogen III methyltransferase / synthase: cobA (INP51_03255).
(7) Uroporphyrinogen III <=> Coproporphyrinogen III. Uroporphyrinogen III <=> Coproporphyrinogen III + 4 CO2 (R03197, EC 4.1.1.37). Catalysed by uroporphyrinogen decarboxylase: INP51_11510.
(8) Coproporphyrinogen III <=> Protoporphyrinogen IX. Reaction R03220 or R06895.
(9) Protoporphyrinogen IX <=> Protoporphyrin. Reaction R03222 or R09489 or R12605.
(10) Protoporphyrin <=> Heme. Reaction R00310.

## Pimeloyl-ACP biosynthesis, BioC-BioH pathway, malonyl-ACP => pimeloyl-ACP (module M00572, partly present)
(1) Malonyl-[acyl-carrier protein] <=> Malonyl-[acp] methyl ester. Reaction R09543.
(2) Malonyl-[acp] methyl ester <=> 3-Ketoglutaryl-[acp] methyl ester. Malonyl-[acp] methyl ester + Malonyl-[acyl-carrier protein] <=> 3-Ketoglutaryl-[acp] methyl ester + CO2 + Acyl-carrier protein (R10115, EC 2.3.1.179). Catalysed by 3-oxoacyl-[acyl-carrier-protein] synthase II: fabF.
(3) 3-Ketoglutaryl-[acp] methyl ester <=> 3-Hydroxyglutaryl-[acp] methyl ester. 3-Ketoglutaryl-[acp] methyl ester + NADPH + H+ <=> 3-Hydroxyglutaryl-[acp] methyl ester + NADP+ (R10116, EC 1.1.1.100). Catalysed by 3-oxoacyl-[acyl-carrier protein] reductase: INP51_11395.
(4) 3-Hydroxyglutaryl-[acp] methyl ester <=> Enoylglutaryl-[acp] methyl ester. 3-Hydroxyglutaryl-[acp] methyl ester <=> Enoylglutaryl-[acp] methyl ester + H2O (R10117, EC 4.2.1.59). Catalysed by 3-hydroxyacyl-[acyl-carrier-protein] dehydratase: fabZ.
(5) Enoylglutaryl-[acp] methyl ester <=> Glutaryl-[acp] methyl ester. Reaction R10118.
(6) Glutaryl-[acp] methyl ester <=> 3-Ketopimeloyl-[acp] methyl ester. Glutaryl-[acp] methyl ester + Malonyl-[acyl-carrier protein] <=> 3-Ketopimeloyl-[acp] methyl ester + CO2 + Acyl-carrier protein (R10119, EC 2.3.1.179). Catalysed by 3-oxoacyl-[acyl-carrier-protein] synthase II: fabF.
(7) 3-Ketopimeloyl-[acp] methyl ester <=> 3-Hydroxypimeloyl-[acp] methyl ester. 3-Ketopimeloyl-[acp] methyl ester + NADPH + H+ <=> 3-Hydroxypimeloyl-[acp] methyl ester + NADP+ (R10120, EC 1.1.1.100). Catalysed by 3-oxoacyl-[acyl-carrier protein] reductase: INP51_11395.
(8) 3-Hydroxypimeloyl-[acp] methyl ester <=> Enoylpimeloyl-[acp] methyl ester. 3-Hydroxypimeloyl-[acp] methyl ester <=> Enoylpimeloyl-[acp] methyl ester + H2O (R10121, EC 4.2.1.59). Catalysed by 3-hydroxyacyl-[acyl-carrier-protein] dehydratase: fabZ.
(9) Enoylpimeloyl-[acp] methyl ester <=> Pimeloyl-[acyl-carrier protein] methyl ester. Reaction R10122.
(10) Pimeloyl-[acyl-carrier protein] methyl ester <=> Pimeloyl-[acyl-carrier protein]. Reaction R09725.

## Methionine biosynthesis, aspartate => homoserine => methionine (module M00017, partly present)
(1) L-Aspartate <=> 4-Phospho-L-aspartate. Reaction R00480 (INP51_09295), as in step 1 of module M00527.
(2) 4-Phospho-L-aspartate <=> L-Aspartate 4-semialdehyde. Reaction R02291 (asd), as in step 2 of module M00527.
(3) L-Aspartate 4-semialdehyde <=> L-Homoserine. L-Homoserine + NAD+ <=> L-Aspartate 4-semialdehyde + NADH + H+ (R01773, EC 1.1.1.3). Catalysed by homoserine dehydrogenase: INP51_01460. Alternatively: L-Homoserine + NADP+ <=> L-Aspartate 4-semialdehyde + NADPH + H+ (R01775, EC 1.1.1.3). Catalysed by homoserine dehydrogenase: INP51_01460.
(4) L-Homoserine <=> O-Succinyl-L-homoserine. Succinyl-CoA + L-Homoserine <=> CoA + O-Succinyl-L-homoserine (R01777, EC 2.3.1.46). Catalysed by homoserine O-succinyltransferase/O-acetyltransferase: metA (INP51_09485).
(5) O-Succinyl-L-homoserine <=> L-Cystathionine. Reaction R03260.
(6) From the product of step 3: L-Homoserine <=> O-Phospho-L-homoserine. Reaction R01771.
(7) O-Phospho-L-homoserine <=> L-Cystathionine. Reaction R13363.
(8) L-Cystathionine <=> L-Homocysteine. Reaction R01286.
(9) L-Homocysteine <=> L-Methionine. Reaction R00946 or R04405.

## Guanine ribonucleotide biosynthesis, IMP => GDP,GTP (module M00050, partly present)
(1) IMP <=> Xanthosine 5'-phosphate. IMP + NAD+ + H2O <=> Xanthosine 5'-phosphate + NADH + H+ (R01130, EC 1.1.1.205). Catalysed by IMP dehydrogenase: guaB (INP51_02335).
(2) Xanthosine 5'-phosphate <=> GMP. ATP + Xanthosine 5'-phosphate + Ammonia <=> AMP + Diphosphate + GMP (R01230, EC 6.3.5.2). Catalysed by GMP synthase (glutamine-hydrolysing): guaA (INP51_02520), guaA (INP51_13660). Alternatively: ATP + Xanthosine 5'-phosphate + L-Glutamine + H2O <=> AMP + Diphosphate + GMP + L-Glutamate (R01231, EC 6.3.5.2). Catalysed by GMP synthase (glutamine-hydrolysing): guaA.
(3) GMP <=> GDP. ATP + GMP <=> ADP + GDP (R00332, EC 2.7.4.8). Catalysed by guanylate kinase: gmk (INP51_06720).
(4) GDP <=> GTP. Reaction R00330.

## Deoxyribonucleotide biosynthesis, ADP/GDP/CDP/UDP => dATP/dGTP/dCTP/dUTP (module M00053, partly present)
(1) ADP <=> dADP. dADP + Thioredoxin disulfide + H2O <=> Thioredoxin + ADP (R02017, EC 1.17.4.1). Catalysed by ribonucleoside-diphosphate reductase alpha chain: INP51_01305, INP51_09210; ribonucleoside-diphosphate reductase beta chain: INP51_01310.
(2) dADP <=> dATP. Reaction R01137.
(3) New starting compound: GDP <=> dGDP. dGDP + Thioredoxin disulfide + H2O <=> GDP + Thioredoxin (R02019, EC 1.17.4.1). Catalysed by ribonucleoside-diphosphate reductase alpha chain: INP51_01305, INP51_09210; ribonucleoside-diphosphate reductase beta chain: INP51_01310.
(4) dGDP <=> dGTP. Reaction R01857.
(5) New starting compound: CDP <=> dCDP. dCDP + Thioredoxin disulfide + H2O <=> Thioredoxin + CDP (R02024, EC 1.17.4.1). Catalysed by ribonucleoside-diphosphate reductase alpha chain: INP51_01305, INP51_09210; ribonucleoside-diphosphate reductase beta chain: INP51_01310.
(6) dCDP <=> dCTP. Reaction R02326.
(7) New starting compound: UDP <=> dUDP. dUDP + Thioredoxin disulfide + H2O <=> Thioredoxin + UDP (R02018, EC 1.17.4.1). Catalysed by ribonucleoside-diphosphate reductase alpha chain: INP51_01305, INP51_09210; ribonucleoside-diphosphate reductase beta chain: INP51_01310.
(8) dUDP <=> dUTP. Reaction R02331.

## UDP-MurNAc biosynthesis, Fru-6P => UDP-MurNAc (module M00995, partly present)
(1) D-Fructose 6-phosphate <=> D-Glucosamine 6-phosphate. L-Glutamine + D-Fructose 6-phosphate <=> L-Glutamate + D-Glucosamine 6-phosphate (R00768, EC 2.6.1.16). Catalysed by glutamine---fructose-6-phosphate transaminase (isomerizing): glmS (INP51_03920).
(2) D-Glucosamine 6-phosphate <=> alpha-D-Glucosamine 1-phosphate. Reaction R02060.
(3) alpha-D-Glucosamine 1-phosphate <=> N-Acetyl-alpha-D-glucosamine 1-phosphate. Reaction R05332.
(4) N-Acetyl-alpha-D-glucosamine 1-phosphate <=> UDP-N-acetyl-alpha-D-glucosamine. Reaction R00416.
(5) UDP-N-acetyl-alpha-D-glucosamine <=> UDP-N-acetyl-3-(1-carboxyvinyl)-D-glucosamine. Phosphoenolpyruvate + UDP-N-acetyl-alpha-D-glucosamine <=> UDP-N-acetyl-3-(1-carboxyvinyl)-D-glucosamine + Orthophosphate (R00660, EC 2.5.1.7). Catalysed by UDP-N-acetylglucosamine 1-carboxyvinyltransferase: INP51_00225.
(6) UDP-N-acetyl-3-(1-carboxyvinyl)-D-glucosamine <=> UDP-N-acetylmuramate. UDP-N-acetylmuramate + NAD+ <=> UDP-N-acetyl-3-(1-carboxyvinyl)-D-glucosamine + NADH + H+ (R03191, EC 1.3.1.98). Catalysed by UDP-N-acetylmuramate dehydrogenase: murB (INP51_01925). Alternatively: UDP-N-acetylmuramate + NADP+ <=> UDP-N-acetyl-3-(1-carboxyvinyl)-D-glucosamine + NADPH + H+ (R03192, EC 1.3.1.98). Catalysed by UDP-N-acetylmuramate dehydrogenase: murB.

## C10-C20 isoprenoid biosynthesis, bacteria (module M00364, partly present)
(1) Dimethylallyl diphosphate + Isopentenyl diphosphate <=> Geranyl diphosphate. Dimethylallyl diphosphate + Isopentenyl diphosphate <=> Diphosphate + Geranyl diphosphate (R01658, EC 2.5.1.1). Catalysed by geranylgeranyl diphosphate synthase, type II: INP51_03600.
(2) Geranyl diphosphate + Isopentenyl diphosphate <=> trans,trans-Farnesyl diphosphate. Geranyl diphosphate + Isopentenyl diphosphate <=> Diphosphate + trans,trans-Farnesyl diphosphate (R02003, EC 2.5.1.10). Catalysed by geranylgeranyl diphosphate synthase, type II: INP51_03600.
(3) trans,trans-Farnesyl diphosphate + Isopentenyl diphosphate <=> Geranylgeranyl diphosphate. trans,trans-Farnesyl diphosphate + Isopentenyl diphosphate <=> Diphosphate + Geranylgeranyl diphosphate (R02061, EC 2.5.1.29). Catalysed by geranylgeranyl diphosphate synthase, type II: INP51_03600.

## Isoleucine biosynthesis, pyruvate => 2-oxobutanoate (module M00535, partly present)
(1) Pyruvate <=> (R)-2-Methylmalate. Reaction R07399.
(2) (R)-2-Methylmalate <=> 2-Methylmaleate. (R)-2-Methylmalate <=> 2-Methylmaleate + H2O (R03896, EC 4.2.1.35). Catalysed by 3-isopropylmalate/(R)-2-methylmalate dehydratase large subunit: leuC; 3-isopropylmalate/(R)-2-methylmalate dehydratase small subunit: leuD.
(3) 2-Methylmaleate <=> D-erythro-3-Methylmalate. 2-Methylmaleate + H2O <=> D-erythro-3-Methylmalate (R03898, EC 4.2.1.35). Catalysed by 3-isopropylmalate/(R)-2-methylmalate dehydratase large subunit: leuC; 3-isopropylmalate/(R)-2-methylmalate dehydratase small subunit: leuD.
(4) D-erythro-3-Methylmalate <=> 2-Oxobutanoate. 2-Oxobutanoate + CO2 + NADH + H+ <=> D-erythro-3-Methylmalate + NAD+ (R00994, EC 1.1.1.85). Catalysed by 3-isopropylmalate dehydrogenase: leuB.

## Pyrimidine deoxyribonucleotide biosynthesis, UDP => dTTP (module M00938, partly present)
(1) UDP <=> dUDP. Reaction R02018 (INP51_01305, INP51_09210, INP51_01310), as in step 7 of module M00053.
(2) dUDP <=> dUTP. Reaction R02331.
(3) dUTP <=> dUMP. dUTP + H2O <=> dUMP + Diphosphate (R02100, EC 3.6.1.23). Catalysed by dUTP diphosphatase: INP51_09350.
(4) dUMP <=> dTMP. dUMP + 5,10-Methylenetetrahydrofolate <=> Dihydrofolate + dTMP (R02101, EC 2.1.1.45). Catalysed by thymidylate synthase: thyA (INP51_00980).
(5) dTMP <=> dTDP. Reaction R02094.
(6) dTDP <=> dTTP. Reaction R02093.

## Serine biosynthesis, glycerate-3P => serine (module M00020, partly present)
(1) 3-Phospho-D-glycerate <=> 3-Phosphonooxypyruvate. 3-Phospho-D-glycerate + NAD+ <=> 3-Phosphonooxypyruvate + NADH + H+ (R01513, EC 1.1.1.95). Catalysed by D-3-phosphoglycerate dehydrogenase / 2-oxoglutarate reductase: INP51_09770.
(2) 3-Phosphonooxypyruvate <=> O-Phospho-L-serine. O-Phospho-L-serine + 2-Oxoglutarate <=> 3-Phosphonooxypyruvate + L-Glutamate (R04173, EC 2.6.1.52). Catalysed by phosphoserine aminotransferase: serC (INP51_09775).
(3) O-Phospho-L-serine <=> L-Serine. Reaction R00582.

## Arginine biosynthesis, ornithine => arginine (module M00844, partly present)
(1) Carbamoyl phosphate + L-Ornithine <=> L-Citrulline. Carbamoyl phosphate + L-Ornithine <=> Orthophosphate + L-Citrulline (R01398, EC 2.1.3.3). Catalysed by ornithine carbamoyltransferase: argF (INP51_15355).
(2) L-Citrulline + L-Aspartate <=> N-(L-Arginino)succinate. Reaction R01954.
(3) N-(L-Arginino)succinate <=> L-Arginine + Fumarate. N-(L-Arginino)succinate <=> Fumarate + L-Arginine (R01086, EC 4.3.2.1). Catalysed by argininosuccinate lyase: argH (INP51_07960).

## Glycogen degradation, glycogen => glucose-6P (module M00855, partly present)
(1) Starch <=> D-Glucose 1-phosphate. Starch + Orthophosphate <=> Amylose + D-Glucose 1-phosphate (R02111, EC 2.4.1.1). Catalysed by glycogen phosphorylase: glgP (INP51_00950), INP51_15665; 4-alpha-glucanotransferase: malQ (INP51_00940).
(2) D-Glucose 1-phosphate <=> D-Glucose 6-phosphate (R08639, EC 5.4.2.2). Catalysed by phosphoglucomutase: INP51_04295.

## Guanine ribonucleotide degradation, GMP => Urate (module M00959, partly present)
(1) GMP <=> Guanosine. Reaction R01227.
(2) Guanosine <=> Guanine. Guanosine + Orthophosphate <=> Guanine + alpha-D-Ribose 1-phosphate (R02147, EC 2.4.2.1). Catalysed by purine-nucleoside/S-methyl-5'-thioadenosine phosphorylase / adenosine deaminase: pgeF (INP51_05895).
(3) Guanine <=> Xanthine. Guanine + H2O <=> Xanthine + Ammonia (R01676, EC 3.5.4.3). Catalysed by guanine deaminase: INP51_06525, INP51_08135.
(4) Xanthine <=> Urate. Reaction R02103 or R02107.

## Further reactions
  Acetyl-CoA <=> Malonyl-CoA. ATP + Acetyl-CoA + HCO3- <=> ADP + Orthophosphate + Malonyl-CoA (R00742, EC 6.4.1.2). Catalysed by acetyl-CoA carboxylase biotin carboxyl carrier protein: accB (INP51_00195).
  Fumarate <=> (S)-Malate. (S)-Malate <=> Fumarate + H2O (R01082, EC 4.2.1.2). Catalysed by fumarate hydratase, class II: fumC (INP51_05660).
  Malonyl-CoA + Acyl-carrier protein <=> Malonyl-[acyl-carrier protein]. Malonyl-CoA + Acyl-carrier protein <=> CoA + Malonyl-[acyl-carrier protein] (R01626, EC 2.3.1.39). Catalysed by [acyl-carrier-protein] S-malonyltransferase: fabD (INP51_00180).
  Acetaldehyde <=> Acetyl-CoA. Acetaldehyde + CoA + NAD+ <=> Acetyl-CoA + NADH + H+ (R00228, EC 1.2.1.10). Catalysed by acetaldehyde dehydrogenase / alcohol dehydrogenase: adhE (INP51_08760).
  Pyruvate <=> Phosphoenolpyruvate. ATP + Pyruvate + Orthophosphate <=> AMP + Phosphoenolpyruvate + Diphosphate (R00206, EC 2.7.9.1). Catalysed by pyruvate, orthophosphate dikinase: INP51_03975.
  Succinyl-CoA <=> 2-Oxoglutarate. 2 Reduced ferredoxin + Succinyl-CoA + CO2 + 2 H+ <=> 2 Oxidized ferredoxin + 2-Oxoglutarate + CoA (R01197, EC 1.2.7.11, 1.2.7.3). Catalysed by 2-oxoglutarate/2-oxoacid ferredoxin oxidoreductase subunit alpha: vorB; 2-oxoglutarate/2-oxoacid ferredoxin oxidoreductase subunit beta: INP51_10070.
  2-Oxoglutarate <=> L-Glutamate. L-Glutamate + NADP+ + H2O <=> 2-Oxoglutarate + Ammonia + NADPH + H+ (R00248, EC 1.4.1.4). Catalysed by glutamate dehydrogenase (NADP+): gdhA (INP51_00145).
  D-Erythrose 4-phosphate + Glycerone phosphate <=> Sedoheptulose 1,7-bisphosphate. Sedoheptulose 1,7-bisphosphate <=> Glycerone phosphate + D-Erythrose 4-phosphate (R01829, EC 4.1.2.13). Catalysed by fructose-bisphosphate aldolase, class II: fba.
  5'-Methylthioadenosine <=> 5-Methylthio-D-ribose. 5'-Methylthioadenosine + H2O <=> Adenine + 5-Methylthio-D-ribose (R01401, EC 3.2.2.9). Catalysed by adenosylhomocysteine nucleosidase: INP51_00520.
  5'-Methylthioadenosine <=> S-Methyl-5-thio-D-ribose 1-phosphate. 5'-Methylthioadenosine + Orthophosphate <=> Adenine + S-Methyl-5-thio-D-ribose 1-phosphate (R01402, EC 2.4.2.28). Catalysed by purine-nucleoside/S-methyl-5'-thioadenosine phosphorylase / adenosine deaminase: pgeF.
  S-Methyl-5-thio-D-ribose 1-phosphate <=> S-Methyl-5-thio-D-ribulose 1-phosphate (R04420, EC 5.3.1.23). Catalysed by methylthioribose-1-phosphate isomerase: INP51_11690.
  Uroporphyrinogen III <=> Precorrin 2. 2 S-Adenosyl-L-methionine + Uroporphyrinogen III <=> 2 S-Adenosyl-L-homocysteine + Precorrin 2 (R03194, EC 2.1.1.107). Catalysed by uroporphyrinogen III methyltransferase / synthase: cobA.
  Cobalt-sirohydrochlorin <=> Cobalt-factor III. Cobalt-sirohydrochlorin + S-Adenosyl-L-methionine <=> Cobalt-factor III + S-Adenosyl-L-homocysteine (R05808, EC 2.1.1.151). Catalysed by precorrin-2/cobalt-factor-2 C20-methyltransferase: cobI (INP51_03165).
  Cobalt-factor III <=> Cobalt-precorrin 4. S-Adenosyl-L-methionine + Cobalt-factor III + Reduced acceptor <=> S-Adenosyl-L-homocysteine + Cobalt-precorrin 4 + Acceptor (R11580, EC 2.1.1.272). Catalysed by precorrin-3B C17-methyltransferase / cobalt-factor III methyltransferase: cobJ (INP51_03180).
  Cobalt-precorrin 4 <=> Cobalt-precorrin 5A. Cobalt-precorrin 4 + S-Adenosyl-L-methionine <=> Cobalt-precorrin 5A + S-Adenosyl-L-homocysteine (R05810, EC 2.1.1.271). Catalysed by precorrin-4/cobalt-precorrin-4 C11-methyltransferase: cobM (INP51_03170).
  Cobalt-precorrin 5B <=> Cobalt-precorrin 6. Cobalt-precorrin 5B + S-Adenosyl-L-methionine <=> Cobalt-precorrin 6 + S-Adenosyl-L-homocysteine (R07773, EC 2.1.1.195). Catalysed by cobalt-precorrin-5B (C1)-methyltransferase: cbiD (INP51_03160).
  Cobalt-dihydro-precorrin 6 <=> Cobalt-precorrin 7. Cobalt-dihydro-precorrin 6 + S-Adenosyl-L-methionine <=> Cobalt-precorrin 7 + S-Adenosyl-L-homocysteine + CO2 (R07774, EC 2.1.1.196). Catalysed by precorrin-6B C5,15-methyltransferase / cobalt-precorrin-6B C5,C15-methyltransferase: cobK (INP51_03185).
  Cobalt-precorrin 7 <=> Cobalt-precorrin 8. Cobalt-precorrin 7 + S-Adenosyl-L-methionine <=> Cobalt-precorrin 8 + S-Adenosyl-L-homocysteine (R07775, EC 2.1.1.289). Catalysed by precorrin-6B C5,15-methyltransferase / cobalt-precorrin-6B C5,C15-methyltransferase: cobK.
  Isochorismate <=> 2-Succinyl-5-enolpyruvyl-6-hydroxy-3-cyclohexene-1-carboxylate. Isochorismate + 2-Oxoglutarate <=> 2-Succinyl-5-enolpyruvyl-6-hydroxy-3-cyclohexene-1-carboxylate + CO2 (R08165, EC 2.2.1.9). Catalysed by 2-succinyl-5-enolpyruvyl-6-hydroxy-3-cyclohexene-1-carboxylate synthase: menD (INP51_12865).
  Precorrin 2 <=> Precorrin 3A. S-Adenosyl-L-methionine + Precorrin 2 <=> S-Adenosyl-L-homocysteine + Precorrin 3A + H+ (R03948, EC 2.1.1.130). Catalysed by precorrin-2/cobalt-factor-2 C20-methyltransferase: cobI.
  Precorrin 3B <=> Precorrin 4. S-Adenosyl-L-methionine + Precorrin 3B <=> S-Adenosyl-L-homocysteine + Precorrin 4 (R05180, EC 2.1.1.131). Catalysed by precorrin-3B C17-methyltransferase / cobalt-factor III methyltransferase: cobJ.
  Precorrin 4 <=> Precorrin 5. S-Adenosyl-L-methionine + Precorrin 4 <=> S-Adenosyl-L-homocysteine + Precorrin 5 (R05181, EC 2.1.1.133). Catalysed by precorrin-4/cobalt-precorrin-4 C11-methyltransferase: cobM.
  Precorrin 6Y <=> Precorrin 8X. 2 S-Adenosyl-L-methionine + Precorrin 6Y <=> 2 S-Adenosyl-L-homocysteine + Precorrin 8X + CO2 (R05149, EC 2.1.1.132). Catalysed by precorrin-6B C5,15-methyltransferase / cobalt-precorrin-6B C5,C15-methyltransferase: cobK.
  Hydroxypyruvate <=> D-Glycerate. D-Glycerate + NAD+ <=> Hydroxypyruvate + NADH + H+ (R01388, EC 1.1.1.29). Catalysed by glycerate dehydrogenase: INP51_10425.
  Uridine <=> alpha-D-Ribose 1-phosphate. Uridine + Orthophosphate <=> Uracil + alpha-D-Ribose 1-phosphate (R01876, EC 2.4.2.3). Catalysed by uridine phosphorylase: INP51_06205, udp (INP51_08355), INP51_11655.
  D-Ribulose 1-phosphate <=> Glycerone phosphate. D-Ribulose 1-phosphate <=> Glycerone phosphate + Glycolaldehyde (R12696, EC 4.1.2.17). Catalysed by L-fuculose-phosphate aldolase: INP51_09940, INP51_11695.
  Riboflavin <=> FMN. ATP + Riboflavin <=> ADP + FMN (R00549, EC 2.7.1.26). Catalysed by riboflavin kinase / FMN adenylyltransferase: INP51_09715.
  FMN <=> FAD. ATP + FMN <=> Diphosphate + FAD (R00161, EC 2.7.7.2). Catalysed by riboflavin kinase / FMN adenylyltransferase: INP51_09715.
  Adenylyl-[sulfur-carrier protein] <=> Thiocarboxy-[sulfur-carrier protein]. [Enzyme]-S-sulfanylcysteine + Adenylyl-[sulfur-carrier protein] + Reduced acceptor <=> AMP + Thiocarboxy-[sulfur-carrier protein] + [Enzyme]-cysteine + Acceptor (R07461, EC 2.8.1.4). Catalysed by tRNA uracil 4-sulfurtransferase: thiI (INP51_02235).
  D-Xylulose <=> D-Xylulose 5-phosphate. ATP + D-Xylulose <=> ADP + D-Xylulose 5-phosphate (R01639, EC 2.7.1.17). Catalysed by xylulokinase: xylB (INP51_02935), xylB (INP51_04370).
  Adenosyl cobyrinate a,c diamide <=> Adenosyl cobyrinate hexaamide. Adenosyl cobyrinate a,c diamide + 4 L-Glutamine + 4 ATP + 4 H2O <=> Adenosyl cobyrinate hexaamide + 4 L-Glutamate + 4 Orthophosphate + 4 ADP (R05225, EC 6.3.5.10). Catalysed by adenosylcobyric acid synthase: INP51_03205.
  Adenosyl cobyrinate hexaamide <=> Adenosyl cobinamide. ATP + Adenosyl cobyrinate hexaamide + (R)-1-Aminopropan-2-ol <=> ADP + Orthophosphate + Adenosyl cobinamide (R07302, EC 6.3.1.10). Catalysed by adenosylcobinamide-phosphate synthase: cobD (INP51_03195).
  Adenosyl cobyrinate hexaamide <=> Adenosyl cobinamide phosphate. Adenosyl cobyrinate hexaamide + D-1-Aminopropan-2-ol O-phosphate + ATP <=> Adenosyl cobinamide phosphate + ADP + Orthophosphate (R06529, EC 6.3.1.10). Catalysed by adenosylcobinamide-phosphate synthase: cobD.
  Dimethylbenzimidazole <=> N1-(5-Phospho-alpha-D-ribosyl)-5,6-dimethylbenzimidazole. Nicotinate D-ribonucleotide + Dimethylbenzimidazole <=> Nicotinate + N1-(5-Phospho-alpha-D-ribosyl)-5,6-dimethylbenzimidazole + H+ (R04148, EC 2.4.2.21). Catalysed by nicotinate-nucleotide--dimethylbenzimidazole phosphoribosyltransferase: cobT (INP51_06570).
  3,4-Dihydroxy-L-phenylalanine <=> 4,5-seco-Dopa. 3,4-Dihydroxy-L-phenylalanine + Oxygen <=> 4,5-seco-Dopa (R08836, EC 1.13.11.-). Catalysed by 4,5-DOPA dioxygenase extradiol: ygiD (INP51_05025).
  Nicotinate D-ribonucleotide <=> Deamino-NAD+. ATP + Nicotinate D-ribonucleotide <=> Diphosphate + Deamino-NAD+ (R03005, EC 2.7.7.18). Catalysed by nicotinate-nucleotide adenylyltransferase: nadD (INP51_07360).
  (Z)-But-2-ene-1,2,3-tricarboxylate <=> (2S,3R)-3-Hydroxybutane-1,2,3-tricarboxylate. (2S,3R)-3-Hydroxybutane-1,2,3-tricarboxylate <=> (Z)-But-2-ene-1,2,3-tricarboxylate + H2O (R04425, EC 4.2.1.99). Catalysed by aconitate hydratase A / 2-methylisocitrate dehydratase: acnA.
  Oxaloacetate <=> Phosphoenolpyruvate. ATP + Oxaloacetate <=> ADP + Phosphoenolpyruvate + CO2 (R00341, EC 4.1.1.49). Catalysed by phosphoenolpyruvate carboxykinase (ATP): pckA (INP51_07880).
  Anthraniloyl-CoA <=> 2-Methylquinolin-4-ol. Anthraniloyl-CoA + 2 Malonyl-CoA <=> 2-Methylquinolin-4-ol + 3 CO2 + 3 CoA (R12049, EC 2.3.1.-). Catalysed by acyl carrier protein: INP51_00170.
  Indoleglycerol phosphate <=> Indole. Indoleglycerol phosphate <=> Indole + D-Glyceraldehyde 3-phosphate (R02340, EC 4.2.1.20). Catalysed by tryptophan synthase beta chain: trpB.
  L-2-Amino-6-oxoheptanedioate <=> meso-2,6-Diaminoheptanedioate. meso-2,6-Diaminoheptanedioate + NADP+ + H2O <=> L-2-Amino-6-oxoheptanedioate + Ammonia + NADPH + H+ (R02755, EC 1.4.1.16). Catalysed by diaminopimelate dehydrogenase: INP51_08365.
  2-Dehydro-3-deoxy-D-arabino-heptonate 7-phosphate <=> 3-Dehydroquinate. 2-Dehydro-3-deoxy-D-arabino-heptonate 7-phosphate <=> 3-Dehydroquinate + Orthophosphate (R03083, EC 4.2.3.4). Catalysed by 3-dehydroquinate synthase: aroB (INP51_07245).
  3-Dehydroquinate <=> 3-Dehydroshikimate. 3-Dehydroquinate <=> 3-Dehydroshikimate + H2O (R03084, EC 4.2.1.10). Catalysed by 3-dehydroquinate dehydratase I: aroD (INP51_04590).
  Shikimate 3-phosphate <=> 5-O-(1-Carboxyvinyl)-3-phosphoshikimate. Phosphoenolpyruvate + Shikimate 3-phosphate <=> Orthophosphate + 5-O-(1-Carboxyvinyl)-3-phosphoshikimate (R03460, EC 2.5.1.19). Catalysed by 3-phosphoshikimate 1-carboxyvinyltransferase: aroA (INP51_06660).
  5-O-(1-Carboxyvinyl)-3-phosphoshikimate <=> Chorismate. 5-O-(1-Carboxyvinyl)-3-phosphoshikimate <=> Chorismate + Orthophosphate (R01714, EC 4.2.3.5). Catalysed by chorismate synthase: aroC (INP51_03460).
  Acetyl phosphate <=> Acetyl-CoA. Acetyl-CoA + Orthophosphate <=> CoA + Acetyl phosphate (R00230, EC 2.3.1.8). Catalysed by phosphate acetyltransferase: pta (INP51_05785).
  CO2 <=> CO. CO + H2O + 2 Oxidized ferredoxin <=> CO2 + 2 Reduced ferredoxin + 2 H+ (R07157, EC 1.2.7.4). Catalysed by anaerobic carbon-monoxide dehydrogenase catalytic subunit: cooS (INP51_05945).
  5-Methyltetrahydrofolate <=> Tetrahydrofolate. 5-Methyltetrahydrofolate + Co(I) corrinoid protein + H+ <=> Methyl-Co(III) corrinoid protein + Tetrahydrofolate (R02289, EC 2.1.1.258). Catalysed by 5-methyltetrahydrofolate corrinoid/iron sulfur protein methyltransferase: INP51_05970.
  Tetrahydrofolate + Acetyl-CoA <=> CO + 5-Methyltetrahydrofolate. Tetrahydrofolate + Acetyl-CoA <=> 5-Methyltetrahydrofolate + CoA + CO (R10243, EC 2.1.1.258, 2.3.1.169). Catalysed by acetyl-CoA synthase: cdhC (INP51_05955); 5-methyltetrahydrofolate corrinoid/iron sulfur protein methyltransferase: INP51_05970.
  2-Oxo-3-hydroxy-4-phosphobutanoate <=> O-Phospho-4-hydroxy-L-threonine. O-Phospho-4-hydroxy-L-threonine + 2-Oxoglutarate <=> 2-Oxo-3-hydroxy-4-phosphobutanoate + L-Glutamate (R05085, EC 2.6.1.52). Catalysed by phosphoserine aminotransferase: serC.
  Adenosine <=> Inosine. Adenosine + H2O <=> Inosine + Ammonia (R01560, EC 3.5.4.4). Catalysed by adenosine deaminase: add (INP51_08335); purine-nucleoside/S-methyl-5'-thioadenosine phosphorylase / adenosine deaminase: pgeF.
  Inosine <=> Hypoxanthine. Inosine + Orthophosphate <=> Hypoxanthine + alpha-D-Ribose 1-phosphate (R01863, EC 2.4.2.1). Catalysed by purine-nucleoside/S-methyl-5'-thioadenosine phosphorylase / adenosine deaminase: pgeF.
  Thiamin monophosphate <=> Thiamine. Thiamin monophosphate + H2O <=> Thiamine + Orthophosphate (R02135, EC 3.1.3.100). Catalysed by ribosome biogenesis GTPase / thiamine phosphate phosphatase: rsgA (INP51_04510).
  5,6-Dihydrouracil <=> 3-Ureidopropionate. 5,6-Dihydrouracil + H2O <=> 3-Ureidopropionate (R02269, EC 3.5.2.2). Catalysed by dihydropyrimidinase: hydA (INP51_12975).
  (R)-5,6-Dihydrothymine <=> (R)-3-Ureidoisobutyrate. (R)-5,6-Dihydrothymine + H2O <=> (R)-3-Ureidoisobutyrate (R03055, EC 3.5.2.2). Catalysed by dihydropyrimidinase: hydA.
  L-Glutamine <=> Carbamoyl phosphate. 2 ATP + L-Glutamine + HCO3- + H2O <=> 2 ADP + Orthophosphate + L-Glutamate + Carbamoyl phosphate (R00575, EC 6.3.5.5). Catalysed by carbamoyl-phosphate synthase large subunit: carB (INP51_03960).
  Carbamoyl phosphate <=> N-Carbamoyl-L-aspartate. Carbamoyl phosphate + L-Aspartate <=> Orthophosphate + N-Carbamoyl-L-aspartate (R01397, EC 2.1.3.2). Catalysed by aspartate carbamoyltransferase catalytic subunit: pyrB (INP51_09205).
  Orotate + 5-Phospho-alpha-D-ribose 1-diphosphate <=> Orotidine 5'-phosphate. Orotidine 5'-phosphate + Diphosphate <=> Orotate + 5-Phospho-alpha-D-ribose 1-diphosphate (R01870, EC 2.4.2.10). Catalysed by orotate phosphoribosyltransferase: pyrE (INP51_08215).
  Orotidine 5'-phosphate <=> UMP. Orotidine 5'-phosphate <=> UMP + CO2 (R00965, EC 4.1.1.23). Catalysed by orotidine-5'-phosphate decarboxylase: pyrF (INP51_08235).
  (S)-Allantoin <=> Allantoate. (S)-Allantoin + H2O <=> Allantoate (R02425, EC 3.5.2.5). Catalysed by allantoinase: allB (INP51_01720), allB (INP51_12695).
  Starch <=> Maltodextrin. Starch + n H2O <=> (n+1) Maltodextrin (R11261, EC 3.2.1.68). Catalysed by isoamylase: INP51_09320.
  L-Threonine <=> 2-Oxobutanoate. L-Threonine <=> 2-Oxobutanoate + Ammonia (R00996, EC 4.3.1.19). Catalysed by threonine dehydratase: ilvA (INP51_06190).
  S-Adenosyl-L-homocysteine <=> S-Ribosyl-L-homocysteine. S-Adenosyl-L-homocysteine + H2O <=> S-Ribosyl-L-homocysteine + Adenine (R00194, EC 3.2.2.9). Catalysed by adenosylhomocysteine nucleosidase: INP51_00520.
  Luteolin <=> Eriodictyol (R13069). Catalysed by flavone/flavonol reductase: INP51_10045.
  Apigenin <=> Naringenin (R13066). Catalysed by flavone/flavonol reductase: INP51_10045.
  D-Glucuronate <=> D-Fructuronate (R01482, EC 5.3.1.12). Catalysed by glucuronate isomerase: uxaC (INP51_04615).
  D-Mannonate <=> 2-Dehydro-3-deoxy-D-gluconate. D-Mannonate <=> 2-Dehydro-3-deoxy-D-gluconate + H2O (R05606, EC 4.2.1.8). Catalysed by mannonate dehydratase: uxuA (INP51_03515).
  3-Oxopropanoate <=> Acetyl-CoA. 3-Oxopropanoate + CoA + NAD+ <=> Acetyl-CoA + CO2 + NADH + H+ (R00705, EC 1.2.1.18, 1.2.1.27). Catalysed by malonate-semialdehyde dehydrogenase (acetylating) / methylmalonate-semialdehyde dehydrogenase: INP51_10150.
  3-Oxopropanoate <=> Acetyl-CoA. 3-Oxopropanoate + CoA + NADP+ <=> Acetyl-CoA + CO2 + NADPH + H+ (R00706, EC 1.2.1.18). Catalysed by malonate-semialdehyde dehydrogenase (acetylating) / methylmalonate-semialdehyde dehydrogenase: INP51_10150.
  Methylamine <=> 2-(Methylthio)ethanesulfonate. Methylamine + Coenzyme M <=> Ammonia + 2-(Methylthio)ethanesulfonate (R09998, EC 2.1.1.247). Catalysed by [methyl-Co(III) methylamine-specific corrinoid protein]:coenzyme M methyltransferase: INP51_10930.
  Dimethylamine <=> 2-(Methylthio)ethanesulfonate. Dimethylamine + Coenzyme M <=> 2-(Methylthio)ethanesulfonate + Methylamine (R09999, EC 2.1.1.247). Catalysed by [methyl-Co(III) methylamine-specific corrinoid protein]:coenzyme M methyltransferase: INP51_10930.
  Trimethylamine <=> 2-(Methylthio)ethanesulfonate. Trimethylamine + Coenzyme M <=> 2-(Methylthio)ethanesulfonate + Dimethylamine (R09124, EC 2.1.1.247). Catalysed by [methyl-Co(III) methylamine-specific corrinoid protein]:coenzyme M methyltransferase: INP51_10930.
  D-Galacturonate <=> D-Tagaturonate (R01983, EC 5.3.1.12). Catalysed by glucuronate isomerase: uxaC.
  GTP <=> (8S)-3',8-Cyclo-7,8-dihydroguanosine 5'-triphosphate. GTP + S-Adenosyl-L-methionine + Reduced acceptor <=> (8S)-3',8-Cyclo-7,8-dihydroguanosine 5'-triphosphate + 5'-Deoxyadenosine + L-Methionine + Acceptor (R09394, EC 4.1.99.22). Catalysed by GTP 3',8-cyclase: moaA (INP51_08375).
  (8S)-3',8-Cyclo-7,8-dihydroguanosine 5'-triphosphate <=> Precursor Z. (8S)-3',8-Cyclo-7,8-dihydroguanosine 5'-triphosphate + H2O <=> Precursor Z + Diphosphate (R11372, EC 4.6.1.17). Catalysed by cyclic pyranopterin monophosphate synthase: moaC (INP51_05695).
  L-Serine <=> Pyruvate. L-Serine <=> Pyruvate + Ammonia (R00220, EC 4.3.1.17, 4.3.1.19). Catalysed by L-serine dehydratase: sdaAA (INP51_10480), sdaAB (INP51_10485); threonine dehydratase: ilvA.
  L-Glutamate + L-Cysteine <=> gamma-L-Glutamyl-L-cysteine. ATP + L-Glutamate + L-Cysteine <=> ADP + Orthophosphate + gamma-L-Glutamyl-L-cysteine (R00894, EC 6.3.2.2). Catalysed by glutamate---cysteine ligase: INP51_08165.
  IMP <=> N6-(1,2-Dicarboxyethyl)-AMP. GTP + IMP + L-Aspartate <=> GDP + Orthophosphate + N6-(1,2-Dicarboxyethyl)-AMP (R01135, EC 6.3.4.4). Catalysed by adenylosuccinate synthase: INP51_02380.
  UMP <=> UDP. ATP + UMP <=> ADP + UDP (R00158, EC 2.7.4.22). Catalysed by uridylate kinase: pyrH (INP51_09285).
  Sulfate <=> Adenylyl sulfate. ATP + Sulfate <=> Diphosphate + Adenylyl sulfate (R00529, EC 2.7.7.4). Catalysed by bifunctional enzyme CysN/CysC: INP51_13740; sulfate adenylyltransferase subunit 2: cysD (INP51_13745).
  Adenylyl sulfate <=> 3'-Phosphoadenylyl sulfate. ATP + Adenylyl sulfate <=> ADP + 3'-Phosphoadenylyl sulfate (R00509, EC 2.7.1.25). Catalysed by bifunctional enzyme CysN/CysC: INP51_13740.
  Adenylyl sulfate <=> Sulfite. AMP + Sulfite + FAD <=> Adenylyl sulfate + FADH2 (R08553, EC 1.8.99.2). Catalysed by adenylylsulfate reductase, subunit A: INP51_13755; adenylylsulfate reductase, subunit B: INP51_13750.
  (S)-1-Pyrroline-5-carboxylate <=> L-Proline. L-Proline + NAD+ <=> (S)-1-Pyrroline-5-carboxylate + NADH + H+ (R01248, EC 1.5.1.2). Catalysed by pyrroline-5-carboxylate reductase: proC.
  dTDP-4-oxo-6-deoxy-D-glucose <=> dTDP-4-amino-4,6-dideoxy-D-galactose. dTDP-4-amino-4,6-dideoxy-D-galactose + 2-Oxoglutarate <=> dTDP-4-oxo-6-deoxy-D-glucose + L-Glutamate (R04438, EC 2.6.1.59). Catalysed by dTDP-4-amino-4,6-dideoxygalactose transaminase: rffA (INP51_03890).
  Chorismate <=> Prephenate (R01715, EC 5.4.99.5). Catalysed by chorismate mutase / prephenate dehydratase: pheA (INP51_09195).
  Prephenate <=> Phenylpyruvate. Prephenate <=> Phenylpyruvate + H2O + CO2 (R01373, EC 4.2.1.51). Catalysed by chorismate mutase / prephenate dehydratase: pheA.
  alpha-D-Glucose 6-phosphate <=> D-Glucose 1-phosphate. D-Glucose 1-phosphate <=> alpha-D-Glucose 6-phosphate (R00959, EC 5.4.2.2). Catalysed by phosphoglucomutase: INP51_04295.
  Phosphatidate <=> CDP-diacylglycerol. CTP + Phosphatidate <=> Diphosphate + CDP-diacylglycerol (R01799, EC 2.7.7.41). Catalysed by phosphatidate cytidylyltransferase: INP51_09270.
  L-Arogenate <=> L-Phenylalanine. L-Arogenate <=> L-Phenylalanine + H2O + CO2 (R00691, EC 4.2.1.51). Catalysed by chorismate mutase / prephenate dehydratase: pheA.
  UDP-alpha-D-galactose <=> UDP-alpha-D-galactofuranose (R00505, EC 5.4.99.9). Catalysed by UDP-galactopyranose mutase: glf (INP51_09400), glf (INP51_12910).
  ADP + Orthophosphate <=> ATP + H2O. ATP + H2O <=> ADP + Orthophosphate (R00086, EC 3.6.1.15). Catalysed by nucleoside-triphosphatase: INP51_10470.
  2-Oxoadipate <=> Glutaryl-CoA. 2-Oxoadipate + CoA + NAD+ <=> Glutaryl-CoA + CO2 + NADH + H+ (R01933, EC 1.2.1.-). Catalysed by dihydrolipoyl dehydrogenase: lpdA.
  Malonyl-[acyl-carrier protein] + Hexadecanoyl-[acp] <=> 3-Oxostearoyl-[acp]. Hexadecanoyl-[acp] + Malonyl-[acyl-carrier protein] <=> 3-Oxostearoyl-[acp] + Acyl-carrier protein + CO2 (R07762, EC 2.3.1.179). Catalysed by 3-oxoacyl-[acyl-carrier-protein] synthase II: fabF.
